Pathway: Quorum sensing - Paenibacillus sp. lzh-N1
KEGG pathway plzh02024
Organism: Paenibacillus sp. lzh-N1 (Prokaryotes > Bacteria > Bacilli > Paenibacillus)
Genes are placed on KEGG's reference pathway by orthology. The organism may not use every step.
Only part of this genome's gene assignments is listed here.
Class: Cellular Processes > Cellular community - prokaryotes

Quorum sensing (QS) is a regulatory system that allows bacteria to share information about cell density and adjust gene expression accordingly. All QS bacteria produce and release chemical signal molecules called autoinducers (AIs) that increase in concentration as a function of cell density. The most commonly studied AIs belong to one of the following three categories: acylated homoserine lactones, also referred to as AI-1, used by Gram-negative bacteria; peptide signals, used by Gram-positive bacteria; and AI-2, used by both Gram-negative and Gram-positive bacteria. QS can be divided into at least 4 steps: production of AIs by the bacterial cell; release of AIs, either actively or passively, into the surrounding environment; recognition of AIs by specific receptors; and leading to changes in gene regulation once they exceed a threshold concentration. The processes controlled by QS include virulence, competence, conjugation, antibiotic production, motility, sporulation, and biofilm formation.

## Interactions and regulation (reference wiring, genes placed by orthology)
- Key: -> activation, -| inhibition, => induced expression, =| repressed expression, --- binding, -+- dissociation, ..> indirect effect, -/- lost interaction, ... state change.
- C0638_07040 [spo0F] -> spo0A (phosphorylation)
- C0638_20170 [nisK] -> C0638_20175 [nisR] (phosphorylation)
- C0638_20175 [nisR] => C0638_20170 [nisK]; C0638_20175 [nisR]

## Genes
- C0638_04605: endoglucanase [K01218; EC 3.2.1.78]
- trpE (C0638_18475): anthranilate synthase component I [K01657; EC 4.1.3.27]
- C0638_14950: pectate lyase [K01728; EC 4.2.2.2]
- C0638_07360: long-chain fatty acid--CoA ligase [K01897; EC 6.2.1.3]
- C0638_09360: spermidine/putrescine ABC transporter substrate-binding protein [K02055]
- C0638_07040: response regulator [K02490]
- yajC (C0638_14270): preprotein translocase subunit YajC [K03210]
- C0638_20815: DNA-binding response regulator [K07667]
- C0638_10230: DNA-binding response regulator [K07692]
- spo0A (C0638_18030): (GenBank) sporulation transcription factor Spo0A [K07699]
- C0638_23545: accessory regulator AgrB [K07813]
- C0638_16710: ABC transporter ATP-binding protein [K10823]
- ribD (C0638_11605): diaminohydroxyphosphoribosylaminopyrimidine deaminase / 5-amino-6-(5-phosphoribosylamino)uracil reductase [K11752; EC 3.5.4.26, 1.1.1.193]
- C0638_14945: ABC transporter ATP-binding protein [K15583]
- C0638_20170: sensor histidine kinase [K20487; EC 2.7.13.3]
- C0638_20175: DNA-binding response regulator [K20488]
